succinate fermentation to butanoate in an organism or community that the file does not name
Subsystem of filtered-Reactions.tbl (DriesClose/Validation-PaRMMoSaHN), a genome-scale metabolic model of an organism or community that the file does not name. It holds 4 reactions and 4 genes.

- 4-Hydroxybutyryl-CoA -> H2O + 3-Butenoyl-CoA in the cytosol. 4-hydroxybutanoyl-CoA hydro-lyase (EC 4.2.1.120), encoded by OCPOBL_18990. KEGG R05337; MetaNetX MNXR95008.
- H+ + NADPH + Succinyl-CoA <-> NADP + CoA + 4-Oxobutanoate in the cytosol. succinate-semialdehyde:NADP+ oxidoreductase (CoA-acylating) (EC 1.2.1.76), encoded by OCPOBL_06535 or OCPOBL_15640.
- 4-Hydroxybutyryl-CoA -> H2O + Crotonyl-CoA in the cytosol. 4-hydroxybutanoyl-CoA dehydratase (EC 4.2.1.120), encoded by OCPOBL_18990.
- 2 NADH + Crotonyl-CoA + 2 Oxidizedferredoxin -> 2 NAD + Butyryl-CoA + 2 Reducedferredoxin in the cytosol. Butyryl-CoA dehydrogenase (Etf complex) (EC 1.3.1.109), encoded by OCPOBL_18970.